249188.3 (emmamglass/ProbioticsAndWomensHealth): Ubiquinone and other terpenoid-quinone biosynthesis
Organism: Parahaemophilus pittmaniae
20 reactions and 24 genes.
The model file names no subsystems; reactions are grouped by the subsystem or pathway that their identifiers have in BiGG, VMH, KEGG or MetaCyc, so a group may be only a fragment of its pathway.
Gene identifiers with a prefix, such as asip:AQUSIP_07490, appear to be sequence matches in KEGG and can belong to other species.

1. R08774 (rxn15783_c), EC 2.1.1.201
   2-Polyprenyl-6-methoxy-1,4-benzoquinone + S-Adenosyl-L-methionine ⇌ 2-Polyprenyl-3-methyl-6-methoxy-1,4-benzoquinone + S-Adenosyl-homocysteine + H+  (cytosol)
   Genes: asip:AQUSIP_07490 or noc:Noc_2232

2. S-Adenosyl-L-Methione:Demethylmenaquinone Methyltransferase (rxn06831_c), EC 2.1.1.163
   S-Adenosyl-L-methionine + 2dmmq7 ⇌ S-Adenosyl-homocysteine + H+ + mql7  (cytosol)
   Genes: asip:AQUSIP_07490 or noc:Noc_2232

3. S-adenosyl-L-methione:demethylmenaquinol methyltransferase (rxn16584_c), EC 2.1.1.163
   Demethylmenaquinol + S-Adenosyl-L-methionine ⇌ S-Adenosyl-homocysteine + H+ + Menaquinol  (cytosol)
   Genes: asip:AQUSIP_07490 or noc:Noc_2232

4. R05614 (rxn32357_c), EC 2.1.1.64
   2-Octaprenyl-3-methyl-5-hydroxy-6-methoxy-1,4-benzoquinone + S-Adenosyl-L-methionine ⇌ Ubiquinone-8 + S-Adenosyl-homocysteine + 3 H+  (cytosol)
   Genes: byl:A4V09_09960 or sphm:G432_17560

5. S-Adenosyl-L-Methionine:3-(All-Trans-Octaprenyl)Benzene-1,2-Diol 2-O-Methyltransferase (rxn03395_c), EC 2.1.1.222
   2-Octaprenyl-6-hydroxyphenol + S-Adenosyl-L-methionine ⇌ 2-Octaprenyl-6-methoxyphenol + S-Adenosyl-homocysteine + H+  (cytosol)
   Genes: byl:A4V09_09960 or sphm:G432_17560

6. S-Adenosyl-L-Methionine:3-Polyprenylcatechol 1-O-Methyltransferase; (rxn33220_c), EC 2.1.1.-, 2.1.1.222
   3-Polyprenylcatechol + S-Adenosyl-L-methionine ⇌ 2-Polyprenyl-6-methoxyphenol + S-Adenosyl-homocysteine + H+  (cytosol)
   Genes: byl:A4V09_09960 or sphm:G432_17560

7. R08781 (rxn15785_c), EC 2.1.1.114, 2.1.1.64
   2-Polyprenyl-3-methyl-5-hydroxy-6-methoxy-1,4-benzoquinone + S-Adenosyl-L-methionine ⇌ S-Adenosyl-homocysteine + Q  (cytosol)
   Genes: byl:A4V09_09960 or sphm:G432_17560

8. Nadh:Menaquinone Oxidoreductase (rxn11156_c), EC 1.6.5.2
   NADH + H+ + mql7 ⇌ NAD + Menaquinol  (cytosol)
   Genes: csb:CLSA_c08550 or hpit:NCTC13334_00624 or dgi:Desgi_2643 or meth:MBMB1_1731 or hpit:NCTC13334_01357 or meto:CIT02_09205 or esj:SJ05684_b55300

9. rxn03397_c, EC 2.1.1.201
   2-Octaprenyl-6-methoxy-1,4-benzoquinone + S-Adenosyl-L-methionine → 2-Octaprenyl-3-methyl-6-methoxy-1,4-benzoquinone + S-Adenosyl-homocysteine + H+  (cytosol)
   Genes: asip:AQUSIP_07490 or noc:Noc_2232

10. 4-Hydroxybenzoyl-CoA hydrolase (rxn00965_c), EC 3.1.2.23
   4-Hydroxybenzoyl-CoA + H2O → 4-Hydroxybenzoate + CoA + H+  (cytosol)
   Genes: psed:DM292_04695

11. Tyrosine Transaminase (rxn37937_c), EC 2.6.1.1, 2.6.1.5, 2.6.1.57
   L-Tyrosine + 2-Oxoglutarate ⇌ p-hydroxyphenylpyruvate + L-Glutamate  (cytosol)
   Genes: hpit:NCTC13334_01562 or hpit:NCTC13334_01965 or hpit:NCTC13334_01123

12. Menf (rxn19940_c), EC 5.4.4.2, 5.4.99.6
   Chorismate ⇌ Isochorismate  (cytosol)
   Genes: hpit:NCTC13334_01271

13. Sephchc Synthase (rxn17648_c), EC 2.2.1.9
   Isochorismate + 2-Oxoglutarate + H+ → CO2 + 2-Succinyl-5-enolpyruvyl-6-hydroxy-3-cyclohexene-1-carboxylate  (cytosol)
   Genes: hpit:NCTC13334_01272

14. 5-Enolpyruvoyl-6-Hydroxy-2-Succinylcyclohex-3-Ene-1-Carboxylate Pyruvate-Lyase [(1R,6R)-6-Hydroxy-2-Succinylcyclohexa-2,4-Diene-1-Carboxylate-Forming] (rxn25492_c), EC 4.2.99.20
   2-Succinyl-5-enolpyruvyl-6-hydroxy-3-cyclohexene-1-carboxylate → Pyruvate + SHCHC  (cytosol)
   Genes: hpit:NCTC13334_01273

15. (1R,6R)-6-hydroxy-2-succinylcyclohexa-2,4-diene-1-carboxylate hydrolyase (2-succinylbenzoate-forming) (rxn20471_c), EC 4.2.1.113
   SHCHC → Succinylbenzoate + H2O  (cytosol)
   Genes: hpit:NCTC13334_00883

16. O-Succinylbenzoate:CoA ligase (AMP-forming) (rxn02831_c), EC 6.2.1.26
   Succinylbenzoate + ATP + CoA → Succinylbenzoyl-CoA + PPi + AMP + H+  (cytosol)
   Genes: spik:EXU85_17905 or hpit:NCTC13334_01235

17. Naphthoate Synthase (rxn32673_c), EC 4.1.3.36
   H+ + Succinylbenzoyl-CoA ⇌ 1,4-Dihydroxy-2-naphthoyl-CoA + H2O  (cytosol)
   Genes: hpit:NCTC13334_00882

18. 1,4-dihydroxy-2-naphthoyl-CoA hydrolase (rxn25494_c), EC 3.1.2.28
   H2O + 1,4-Dihydroxy-2-naphthoyl-CoA → CoA + H+ + 1-4-Dihydroxy-2-naphthoate  (cytosol)
   Genes: hpit:NCTC13334_01306

19. rxn04673 (rxn04673_c), EC 2.5.1.-
   1-4-Dihydroxy-2-naphthoate + Phytyl diphosphate → Demethylphylloquinone + CO2 + PPi + 2 H+  (cytosol)
   Genes: hpit:NCTC13334_00051

20. rxn04674 (rxn04674_c), EC 2.1.1.163
   S-Adenosyl-L-methionine + Demethylphylloquinone → Vitamin K1 + S-Adenosyl-homocysteine + H+  (cytosol)
   Genes: asip:AQUSIP_07490 or noc:Noc_2232